A KEGG organism pathway
Organism: Pandoraea norimbergensis (Prokaryotes > Bacteria > Betaproteobacteria > Pandoraea)
Projected from a reference pathway through KEGG orthologs, so not all of it need apply to this organism.

Reaction sequence 1
(1) Pyruvate => (S)-2-Acetolactate. (S)-2-Acetolactate + CO2 <=> 2 Pyruvate (R00226, EC 2.2.1.6). Catalysed by acetolactate synthase I/II/III large subunit: AT302_01090, AT302_16990, AT302_18520; acetolactate synthase I/III small subunit: AT302_16995.
(2) (S)-2-Acetolactate <=> 3-Hydroxy-3-methyl-2-oxobutanoic acid (R05071, EC 1.1.1.86). Catalysed by ketol-acid reductoisomerase: AT302_17000.
(3) 3-Hydroxy-3-methyl-2-oxobutanoic acid => (R)-2,3-Dihydroxy-3-methylbutanoate. (R)-2,3-Dihydroxy-3-methylbutanoate + NADP+ <=> 3-Hydroxy-3-methyl-2-oxobutanoic acid + NADPH + H+ (R04440, EC 1.1.1.86). Catalysed by ketol-acid reductoisomerase: AT302_17000.
Alternative to steps 2-3: (S)-2-Acetolactate => (R)-2,3-Dihydroxy-3-methylbutanoate. (R)-2,3-Dihydroxy-3-methylbutanoate + NADP+ <=> (S)-2-Acetolactate + NADPH + H+ (R04439, EC 1.1.1.86). Catalysed by ketol-acid reductoisomerase: AT302_17000.
(4) (R)-2,3-Dihydroxy-3-methylbutanoate => 3-Methyl-2-oxobutanoic acid. (R)-2,3-Dihydroxy-3-methylbutanoate <=> 3-Methyl-2-oxobutanoic acid + H2O (R04441, EC 4.2.1.9). Catalysed by dihydroxy-acid dehydratase: AT302_00900, AT302_00905, AT302_16290.
(5) 3-Methyl-2-oxobutanoic acid <=> L-Valine. L-Valine + 2-Oxoglutarate <=> 3-Methyl-2-oxobutanoic acid + L-Glutamate (R01214, EC 2.6.1.42). Catalysed by branched-chain amino acid aminotransferase: AT302_11525.
(6) New starting compound: 2-Oxobutanoate => (S)-2-Aceto-2-hydroxybutanoate. Pyruvate + 2-Oxobutanoate <=> (S)-2-Aceto-2-hydroxybutanoate + CO2 (R08648, EC 2.2.1.6). Catalysed by acetolactate synthase I/II/III large subunit: AT302_01090, AT302_16990, AT302_18520; acetolactate synthase I/III small subunit: AT302_16995.
(7) (S)-2-Aceto-2-hydroxybutanoate <=> (R)-3-Hydroxy-3-methyl-2-oxopentanoate (R05069, EC 1.1.1.86). Catalysed by ketol-acid reductoisomerase: AT302_17000.
(8) (R)-3-Hydroxy-3-methyl-2-oxopentanoate => (R)-2,3-Dihydroxy-3-methylpentanoate. (R)-2,3-Dihydroxy-3-methylpentanoate + NADP+ <=> (R)-3-Hydroxy-3-methyl-2-oxopentanoate + NADPH + H+ (R05068, EC 1.1.1.86). Catalysed by ketol-acid reductoisomerase: AT302_17000.
(9) (R)-2,3-Dihydroxy-3-methylpentanoate => (S)-3-Methyl-2-oxopentanoic acid. (R)-2,3-Dihydroxy-3-methylpentanoate <=> (S)-3-Methyl-2-oxopentanoic acid + H2O (R05070, EC 4.2.1.9). Catalysed by dihydroxy-acid dehydratase: AT302_00900, AT302_00905, AT302_16290.
(10) (S)-3-Methyl-2-oxopentanoic acid <=> L-Isoleucine. L-Isoleucine + 2-Oxoglutarate <=> (S)-3-Methyl-2-oxopentanoic acid + L-Glutamate (R02199, EC 2.6.1.42). Catalysed by branched-chain amino acid aminotransferase: AT302_11525.

Reaction sequence 2
(1) L-Aspartate => 4-Phospho-L-aspartate. ATP + L-Aspartate <=> ADP + 4-Phospho-L-aspartate (R00480, EC 2.7.2.4). Catalysed by aspartate kinase: AT302_24190.
(2) 4-Phospho-L-aspartate => L-Aspartate 4-semialdehyde. L-Aspartate 4-semialdehyde + Orthophosphate + NADP+ <=> 4-Phospho-L-aspartate + NADPH + H+ (R02291, EC 1.2.1.11). Catalysed by aspartate-semialdehyde dehydrogenase: AT302_24385.
(3) L-Aspartate 4-semialdehyde => (2S,4S)-4-Hydroxy-2,3,4,5-tetrahydrodipicolinate. L-Aspartate 4-semialdehyde + Pyruvate <=> (2S,4S)-4-Hydroxy-2,3,4,5-tetrahydrodipicolinate + H2O (R10147, EC 4.3.3.7). Catalysed by 4-hydroxy-tetrahydrodipicolinate synthase: AT302_00450, AT302_01230, AT302_18985, AT302_19240, AT302_24745.
(4) (2S,4S)-4-Hydroxy-2,3,4,5-tetrahydrodipicolinate => 2,3,4,5-Tetrahydrodipicolinate. 2,3,4,5-Tetrahydrodipicolinate + NAD+ + H2O <=> (2S,4S)-4-Hydroxy-2,3,4,5-tetrahydrodipicolinate + NADH + H+ (R04198, EC 1.17.1.8). Catalysed by 4-hydroxy-tetrahydrodipicolinate reductase: AT302_04880. Alternatively: 2,3,4,5-Tetrahydrodipicolinate + NADP+ + H2O <=> (2S,4S)-4-Hydroxy-2,3,4,5-tetrahydrodipicolinate + NADPH + H+ (R04199, EC 1.17.1.8). Catalysed by 4-hydroxy-tetrahydrodipicolinate reductase: AT302_04880.
(5) 2,3,4,5-Tetrahydrodipicolinate => N-Succinyl-2-L-amino-6-oxoheptanedioate. Succinyl-CoA + 2,3,4,5-Tetrahydrodipicolinate + H2O <=> CoA + N-Succinyl-2-L-amino-6-oxoheptanedioate (R04365, EC 2.3.1.117). Catalysed by 2,3,4,5-tetrahydropyridine-2,6-dicarboxylate N-succinyltransferase: AT302_22370.
(6) N-Succinyl-2-L-amino-6-oxoheptanedioate => N-Succinyl-LL-2,6-diaminoheptanedioate. N-Succinyl-LL-2,6-diaminoheptanedioate + 2-Oxoglutarate <=> N-Succinyl-2-L-amino-6-oxoheptanedioate + L-Glutamate (R04475, EC 2.6.1.17). Catalysed by acetylornithine/N-succinyldiaminopimelate aminotransferase: AT302_02605; N-succinyldiaminopimelate aminotransferase: AT302_22365.
(7) N-Succinyl-LL-2,6-diaminoheptanedioate => LL-2,6-Diaminoheptanedioate. N-Succinyl-LL-2,6-diaminoheptanedioate + H2O <=> Succinate + LL-2,6-Diaminoheptanedioate (R02734, EC 3.5.1.18). Catalysed by succinyl-diaminopimelate desuccinylase: AT302_22380.
(8) LL-2,6-Diaminoheptanedioate <=> meso-2,6-Diaminoheptanedioate (R02735, EC 5.1.1.7). Catalysed by diaminopimelate epimerase: AT302_09125.
(9) meso-2,6-Diaminoheptanedioate => L-Lysine. meso-2,6-Diaminoheptanedioate <=> L-Lysine + CO2 (R00451, EC 4.1.1.20). Catalysed by diaminopimelate decarboxylase: AT302_06305.

Reaction sequence 3
(1) 5-Phospho-alpha-D-ribose 1-diphosphate => 1-(5-Phospho-D-ribosyl)-ATP. 1-(5-Phospho-D-ribosyl)-ATP + Diphosphate <=> ATP + 5-Phospho-alpha-D-ribose 1-diphosphate (R01071, EC 2.4.2.17). Catalysed by ATP phosphoribosyltransferase: AT302_06125; ATP phosphoribosyltransferase regulatory subunit: AT302_23930.
(2) 1-(5-Phospho-D-ribosyl)-ATP => Phosphoribosyl-AMP. 1-(5-Phospho-D-ribosyl)-ATP + H2O <=> Phosphoribosyl-AMP + Diphosphate (R04035, EC 3.6.1.31). Catalysed by phosphoribosyl-ATP pyrophosphohydrolase: AT302_06075.
(3) Phosphoribosyl-AMP => 5-(5-Phospho-D-ribosylaminoformimino)-1-(5-phosphoribosyl)-imidazole-4-carboxamide. Phosphoribosyl-AMP + H2O <=> 5-(5-Phospho-D-ribosylaminoformimino)-1-(5-phosphoribosyl)-imidazole-4-carboxamide (R04037, EC 3.5.4.19). Catalysed by phosphoribosyl-AMP cyclohydrolase: AT302_06080.
(4) 5-(5-Phospho-D-ribosylaminoformimino)-1-(5-phosphoribosyl)-imidazole-4-carboxamide <=> N-(5'-Phospho-D-1'-ribulosylformimino)-5-amino-1-(5''-phospho-D-ribosyl)-4-imidazolecarboxamide (R04640, EC 5.3.1.16). Catalysed by phosphoribosylformimino-5-aminoimidazole carboxamide ribotide isomerase: AT302_06090.
(5) N-(5'-Phospho-D-1'-ribulosylformimino)-5-amino-1-(5''-phospho-D-ribosyl)-4-imidazolecarboxamide => D-erythro-1-(Imidazol-4-yl)glycerol 3-phosphate. N-(5'-Phospho-D-1'-ribulosylformimino)-5-amino-1-(5''-phospho-D-ribosyl)-4-imidazolecarboxamide + L-Glutamine <=> D-erythro-1-(Imidazol-4-yl)glycerol 3-phosphate + 1-(5'-Phosphoribosyl)-5-amino-4-imidazolecarboxamide + L-Glutamate (R04558, EC 4.3.2.10). Catalysed by imidazole glycerol-phosphate synthase subunit HisF: AT302_06085; imidazole glycerol-phosphate synthase subunit HisH: AT302_06095.
(6) D-erythro-1-(Imidazol-4-yl)glycerol 3-phosphate => 3-(Imidazol-4-yl)-2-oxopropyl phosphate. D-erythro-1-(Imidazol-4-yl)glycerol 3-phosphate <=> 3-(Imidazol-4-yl)-2-oxopropyl phosphate + H2O (R03457, EC 4.2.1.19). Catalysed by imidazoleglycerol-phosphate dehydratase: AT302_06105.
(7) 3-(Imidazol-4-yl)-2-oxopropyl phosphate => L-Histidinol phosphate. L-Histidinol phosphate + 2-Oxoglutarate <=> 3-(Imidazol-4-yl)-2-oxopropyl phosphate + L-Glutamate (R03243, EC 2.6.1.9). Catalysed by histidinol-phosphate aminotransferase: AT302_06110, AT302_24320.
(8) L-Histidinol phosphate => L-Histidinol. L-Histidinol phosphate + H2O <=> L-Histidinol + Orthophosphate (R03013, EC 3.1.3.15). Catalysed by histidinol-phosphatase: AT302_26305.
(9) L-Histidinol => L-Histidinal. L-Histidinol + NAD+ <=> L-Histidinal + NADH + H+ (R03012, EC 1.1.1.23). Catalysed by histidinol dehydrogenase: AT302_06120.
(10) L-Histidinal => L-Histidine. L-Histidinal + H2O + NAD+ <=> L-Histidine + NADH + H+ (R01163, EC 1.1.1.23). Catalysed by histidinol dehydrogenase: AT302_06120.

Reaction sequence 4
(1) Chorismate => Anthranilate. Chorismate + Ammonia <=> Anthranilate + Pyruvate + H2O (R00985, EC 4.1.3.27). Catalysed by anthranilate synthase component I: AT302_05425; anthranilate synthase component II: AT302_05455. Alternatively: Chorismate + L-Glutamine <=> Anthranilate + Pyruvate + L-Glutamate (R00986, EC 4.1.3.27). Catalysed by anthranilate synthase component I: AT302_05425; anthranilate synthase component II: AT302_05455.
(2) Anthranilate => N-(5-Phospho-D-ribosyl)anthranilate. N-(5-Phospho-D-ribosyl)anthranilate + Diphosphate <=> Anthranilate + 5-Phospho-alpha-D-ribose 1-diphosphate (R01073, EC 2.4.2.18). Catalysed by anthranilate phosphoribosyltransferase: AT302_05460.
(3) N-(5-Phospho-D-ribosyl)anthranilate <=> 1-(2-Carboxyphenylamino)-1-deoxy-D-ribulose 5-phosphate (R03509, EC 5.3.1.24). Catalysed by phosphoribosylanthranilate isomerase: AT302_24370.
(4) 1-(2-Carboxyphenylamino)-1-deoxy-D-ribulose 5-phosphate => Indoleglycerol phosphate. 1-(2-Carboxyphenylamino)-1-deoxy-D-ribulose 5-phosphate <=> Indoleglycerol phosphate + CO2 + H2O (R03508, EC 4.1.1.48). Catalysed by indole-3-glycerol phosphate synthase: trpC (AT302_05465).
(5) Indoleglycerol phosphate => L-Tryptophan. L-Serine + Indoleglycerol phosphate <=> L-Tryptophan + D-Glyceraldehyde 3-phosphate + H2O (R02722, EC 4.2.1.20). Catalysed by tryptophan synthase alpha chain: AT302_24355; tryptophan synthase beta chain: AT302_24365.

Reaction sequence 5
(1) L-Glutamate => N-Acetyl-L-glutamate. Acetyl-CoA + L-Glutamate <=> CoA + N-Acetyl-L-glutamate (R00259, EC 2.3.1.1). Catalysed by glutamate N-acetyltransferase / amino-acid N-acetyltransferase: AT302_05210; amino-acid N-acetyltransferase: AT302_22920.
(2) N-Acetyl-L-glutamate => N-Acetyl-L-glutamate 5-phosphate. ATP + N-Acetyl-L-glutamate <=> ADP + N-Acetyl-L-glutamate 5-phosphate (R02649, EC 2.7.2.8). Catalysed by acetylglutamate kinase: AT302_09205.
(3) N-Acetyl-L-glutamate 5-phosphate => N-Acetyl-L-glutamate 5-semialdehyde. N-Acetyl-L-glutamate 5-semialdehyde + Orthophosphate + NADP+ <=> N-Acetyl-L-glutamate 5-phosphate + NADPH + H+ (R03443, EC 1.2.1.38). Catalysed by N-acetyl-gamma-glutamyl-phosphate reductase: AT302_00090, AT302_12805.
(4) N-Acetyl-L-glutamate 5-semialdehyde => N-Acetylornithine. N-Acetylornithine + 2-Oxoglutarate <=> N-Acetyl-L-glutamate 5-semialdehyde + L-Glutamate (R02283, EC 2.6.1.11). Catalysed by acetylornithine/N-succinyldiaminopimelate aminotransferase: AT302_02605.
(5) N-Acetylornithine => L-Ornithine. N-Acetylornithine + H2O <=> Acetate + L-Ornithine (R00669, EC 3.5.1.16). Catalysed by acetylornithine deacetylase: AT302_00035, AT302_17845. Alternatively: N-Acetylornithine + L-Glutamate <=> L-Ornithine + N-Acetyl-L-glutamate (R02282, EC 2.3.1.35). Catalysed by glutamate N-acetyltransferase / amino-acid N-acetyltransferase: AT302_05210.

Reaction sequence 6
(1) Glycerone phosphate <=> D-Glyceraldehyde 3-phosphate. D-Glyceraldehyde 3-phosphate <=> Glycerone phosphate (R01015, EC 5.3.1.1). Catalysed by triosephosphate isomerase (TIM): AT302_24695.
(2) D-Glyceraldehyde 3-phosphate <=> 3-Phospho-D-glyceroyl phosphate. D-Glyceraldehyde 3-phosphate + Orthophosphate + NAD+ <=> 3-Phospho-D-glyceroyl phosphate + NADH + H+ (R01061, EC 1.2.1.12). Catalysed by glyceraldehyde 3-phosphate dehydrogenase (phosphorylating): AT302_04900.
(3) 3-Phospho-D-glyceroyl phosphate <=> 3-Phospho-D-glycerate. ATP + 3-Phospho-D-glycerate <=> ADP + 3-Phospho-D-glyceroyl phosphate (R01512, EC 2.7.2.3). Catalysed by phosphoglycerate kinase: AT302_14005.
(4) 3-Phospho-D-glycerate <=> 2-Phospho-D-glycerate. 2-Phospho-D-glycerate <=> 3-Phospho-D-glycerate (R01518, EC 5.4.2.11). Catalysed by 2,3-bisphosphoglycerate-dependent phosphoglycerate mutase: gpmA (AT302_10765); 2,3-bisphosphoglycerate-dependent phosphoglycerate mutase: AT302_12840.
(5) 2-Phospho-D-glycerate <=> Phosphoenolpyruvate. 2-Phospho-D-glycerate <=> Phosphoenolpyruvate + H2O (R00658, EC 4.2.1.11). Catalysed by enolase 1/2/3: AT302_24805.
(6) Phosphoenolpyruvate => Pyruvate. ATP + Pyruvate <=> ADP + Phosphoenolpyruvate (R00200, EC 2.7.1.40). Catalysed by pyruvate kinase: AT302_14010.

Reaction sequence 7
(1) L-Aspartate => 4-Phospho-L-aspartate. Reaction R00480 (AT302_24190), as in step 1 of reaction sequence 2.
(2) 4-Phospho-L-aspartate => L-Aspartate 4-semialdehyde. Reaction R02291 (AT302_24385), as in step 2 of reaction sequence 2.
(3) L-Aspartate 4-semialdehyde => L-Homoserine. L-Homoserine + NAD+ <=> L-Aspartate 4-semialdehyde + NADH + H+ (R01773, EC 1.1.1.3). Catalysed by homoserine dehydrogenase: AT302_22605. Alternatively: L-Homoserine + NADP+ <=> L-Aspartate 4-semialdehyde + NADPH + H+ (R01775, EC 1.1.1.3). Catalysed by homoserine dehydrogenase: AT302_22605.
(4) L-Homoserine => O-Phospho-L-homoserine. ATP + L-Homoserine <=> ADP + O-Phospho-L-homoserine (R01771, EC 2.7.1.39). Catalysed by homoserine kinase type II: AT302_15995.
(5) O-Phospho-L-homoserine => L-Threonine. O-Phospho-L-homoserine + H2O <=> L-Threonine + Orthophosphate (R01466, EC 4.2.3.1). Catalysed by threonine synthase: AT302_10835, AT302_22600.

Reaction sequence 8
(1) D-Fructose 6-phosphate + D-Glyceraldehyde 3-phosphate <=> D-Erythrose 4-phosphate + D-Xylulose 5-phosphate (R01067, EC 2.2.1.1). Catalysed by transketolase: AT302_04905, AT302_27065.
(2) D-Erythrose 4-phosphate + D-Fructose 6-phosphate <=> Sedoheptulose 7-phosphate + D-Glyceraldehyde 3-phosphate. Sedoheptulose 7-phosphate + D-Glyceraldehyde 3-phosphate <=> D-Erythrose 4-phosphate + D-Fructose 6-phosphate (R08575, EC 2.2.1.2). Catalysed by transaldolase: AT302_22940.
(3) Sedoheptulose 7-phosphate + D-Glyceraldehyde 3-phosphate <=> D-Ribose 5-phosphate + D-Xylulose 5-phosphate (R01641, EC 2.2.1.1). Catalysed by transketolase: AT302_04905, AT302_27065.
(4) D-Xylulose 5-phosphate <=> D-Ribulose 5-phosphate. D-Ribulose 5-phosphate <=> D-Xylulose 5-phosphate (R01529, EC 5.1.3.1). Catalysed by ribulose-phosphate 3-epimerase: AT302_05415.
(5) D-Ribulose 5-phosphate <=> D-Ribose 5-phosphate. D-Ribose 5-phosphate <=> D-Ribulose 5-phosphate (R01056, EC 5.3.1.6). Catalysed by ribose 5-phosphate isomerase A: AT302_22935.

Reaction sequence 9
(1) 3-Phospho-D-glycerate <=> 3-Phosphonooxypyruvate. 3-Phospho-D-glycerate + NAD+ <=> 3-Phosphonooxypyruvate + NADH + H+ (R01513, EC 1.1.1.95). Catalysed by D-3-phosphoglycerate dehydrogenase / 2-oxoglutarate reductase: AT302_08835.
(2) 3-Phosphonooxypyruvate <=> O-Phospho-L-serine. O-Phospho-L-serine + 2-Oxoglutarate <=> 3-Phosphonooxypyruvate + L-Glutamate (R04173, EC 2.6.1.52). Catalysed by phosphoserine aminotransferase: AT302_00810.
(3) O-Phospho-L-serine => L-Serine. O-Phospho-L-serine + H2O <=> L-Serine + Orthophosphate (R00582, EC 3.1.3.3). Catalysed by phosphoserine phosphatase: AT302_17805.

Reaction sequence 10
(1) Chorismate <=> Prephenate (R01715, EC 5.4.99.5). Catalysed by chorismate mutase: AT302_00530; chorismate mutase / prephenate dehydratase: AT302_00805, AT302_16135.
(2) Prephenate => Phenylpyruvate. Prephenate <=> Phenylpyruvate + H2O + CO2 (R01373, EC 4.2.1.51, 4.2.1.91). Catalysed by cyclohexadienyl dehydratase: AT302_07245; chorismate mutase / prephenate dehydratase: AT302_00805, AT302_16135.
(3) Phenylpyruvate => L-Phenylalanine. L-Phenylalanine + 2-Oxoglutarate <=> Phenylpyruvate + L-Glutamate (R00694, EC 2.6.1.1, 2.6.1.57, 2.6.1.9). Catalysed by aspartate aminotransferase: AT302_16630; histidinol-phosphate aminotransferase: AT302_06110, AT302_24320; aromatic-amino-acid transaminase: AT302_06560, AT302_12065, AT302_24980.

Reaction sequence 11
(1) Chorismate => Prephenate. Reaction R01715 (AT302_00530, AT302_00805, AT302_16135), as in step 1 of reaction sequence 10.
(2) Prephenate => 3-(4-Hydroxyphenyl)pyruvate. Prephenate + NAD+ <=> 3-(4-Hydroxyphenyl)pyruvate + CO2 + NADH + H+ (R01728, EC 1.3.1.12). Catalysed by prephenate dehydrogenase: AT302_00800.
(3) 3-(4-Hydroxyphenyl)pyruvate => L-Tyrosine. L-Tyrosine + 2-Oxoglutarate <=> 3-(4-Hydroxyphenyl)pyruvate + L-Glutamate (R00734, EC 2.6.1.1, 2.6.1.57, 2.6.1.9). Catalysed by aspartate aminotransferase: AT302_16630; histidinol-phosphate aminotransferase: AT302_06110, AT302_24320; aromatic-amino-acid transaminase: AT302_06560, AT302_12065, AT302_24980.

Reaction sequence 12
(1) Oxaloacetate + Acetyl-CoA => Citrate. Citrate + CoA <=> Acetyl-CoA + H2O + Oxaloacetate (R00351, EC 2.3.3.1, 2.3.3.5). Catalysed by citrate synthase: AT302_21035, AT302_24410, AT302_26795; 2-methylcitrate synthase: AT302_16340.
(2) Citrate => Isocitrate. Citrate <=> cis-Aconitate + H2O (R01325, EC 4.2.1.3). Catalysed by aconitate hydratase: AT302_19505, AT302_24455, AT302_25925; aconitate hydratase 2 / 2-methylisocitrate dehydratase: AT302_16640. Then: Isocitrate <=> cis-Aconitate + H2O (R01900, EC 4.2.1.3). Catalysed by aconitate hydratase: AT302_19505, AT302_24455, AT302_25925; aconitate hydratase 2 / 2-methylisocitrate dehydratase: AT302_16640. Alternatively: Citrate <=> Isocitrate (R01324, EC 4.2.1.3). Catalysed by aconitate hydratase: AT302_19505, AT302_24455, AT302_25925; aconitate hydratase 2 / 2-methylisocitrate dehydratase: AT302_16640.
(3) Isocitrate => 2-Oxoglutarate. Isocitrate + NADP+ <=> Oxalosuccinate + NADPH + H+ (R01899, EC 1.1.1.42). Catalysed by isocitrate dehydrogenase: AT302_02815, AT302_15490. Then: Oxalosuccinate <=> 2-Oxoglutarate + CO2 (R00268, EC 1.1.1.42). Catalysed by isocitrate dehydrogenase: AT302_02815, AT302_15490. Alternatively: Isocitrate + NADP+ <=> 2-Oxoglutarate + CO2 + NADPH + H+ (R00267, EC 1.1.1.42). Catalysed by isocitrate dehydrogenase: AT302_02815, AT302_15490.

Reaction sequence 13
(1) L-Glutamate => L-Glutamyl 5-phosphate. ATP + L-Glutamate <=> ADP + L-Glutamyl 5-phosphate (R00239, EC 2.7.2.11). Catalysed by glutamate 5-kinase: AT302_05130.
(2) L-Glutamyl 5-phosphate => L-Glutamate 5-semialdehyde. L-Glutamate 5-semialdehyde + Orthophosphate + NADP+ <=> L-Glutamyl 5-phosphate + NADPH + H+ (R03313, EC 1.2.1.41). Catalysed by glutamate-5-semialdehyde dehydrogenase: AT302_04860.
(3) L-Glutamate 5-semialdehyde => (S)-1-Pyrroline-5-carboxylate. L-Glutamate 5-semialdehyde <=> (S)-1-Pyrroline-5-carboxylate + H2O (R03314). Non-enzymatic.
(4) (S)-1-Pyrroline-5-carboxylate => L-Proline. L-Proline + NADP+ <=> (S)-1-Pyrroline-5-carboxylate + NADPH + H+ (R01251, EC 1.5.1.2). Catalysed by pyrroline-5-carboxylate reductase: AT302_03245.

Reaction sequence 14
(1) Carbamoyl phosphate + L-Ornithine => L-Citrulline. Carbamoyl phosphate + L-Ornithine <=> Orthophosphate + L-Citrulline (R01398, EC 2.1.3.3). Catalysed by ornithine carbamoyltransferase: AT302_02920.
(2) L-Citrulline + L-Aspartate => N-(L-Arginino)succinate. ATP + L-Citrulline + L-Aspartate <=> AMP + Diphosphate + N-(L-Arginino)succinate (R01954, EC 6.3.4.5). Catalysed by argininosuccinate synthase: AT302_09900.
(3) N-(L-Arginino)succinate => L-Arginine + Fumarate. N-(L-Arginino)succinate <=> Fumarate + L-Arginine (R01086, EC 4.3.2.1). Catalysed by argininosuccinate lyase: AT302_00535, AT302_20340, AT302_20725, AT302_20890.

Reaction sequence 15
(1) L-Serine => O-Acetyl-L-serine. L-Serine + Acetyl-CoA <=> O-Acetyl-L-serine + CoA (R00586, EC 2.3.1.30). Catalysed by serine O-acetyltransferase: AT302_20960, AT302_24235.
(2) O-Acetyl-L-serine + Hydrogen sulfide => L-Cysteine. O-Acetyl-L-serine + Hydrogen sulfide <=> L-Cysteine + Acetate (R00897, EC 2.5.1.47). Catalysed by cysteine synthase: AT302_11460.

Reaction sequence 16 (genes listed for only part of it)
(1) L-Aspartate => 4-Phospho-L-aspartate. Reaction R00480 (AT302_24190), as in step 1 of reaction sequence 2.
(2) 4-Phospho-L-aspartate => L-Aspartate 4-semialdehyde. Reaction R02291 (AT302_24385), as in step 2 of reaction sequence 2.
(3) L-Aspartate 4-semialdehyde => L-Homoserine. Reaction R01773 (AT302_22605), as in step 3 of reaction sequence 7. Alternatively: Reaction R01775 (AT302_22605), as in step 3 of reaction sequence 7.
(4) L-Homoserine => O-Succinyl-L-homoserine. Succinyl-CoA + L-Homoserine <=> CoA + O-Succinyl-L-homoserine (R01777, EC 2.3.1.46). Catalysed by homoserine O-acetyltransferase/O-succinyltransferase: AT302_09355.
(5) O-Succinyl-L-homoserine => L-Cystathionine. Reaction R03260. No gene is listed for this step.
(6) From the product of step 3: L-Homoserine => O-Phospho-L-homoserine. Reaction R01771 (AT302_15995), as in step 4 of reaction sequence 7.
(7) O-Phospho-L-homoserine => L-Cystathionine. Reaction R13363. No gene is listed for this step.
(8) L-Cystathionine => L-Homocysteine. L-Cystathionine + H2O <=> L-Homocysteine + Ammonia + Pyruvate (R01286, EC 4.4.1.13). Catalysed by cysteine-S-conjugate beta-lyase: AT302_08375, AT302_17780.
(9) L-Homocysteine => L-Methionine. 5-Methyltetrahydrofolate + L-Homocysteine <=> Tetrahydrofolate + L-Methionine (R00946, EC 2.1.1.13). Catalysed by 5-methyltetrahydrofolate--homocysteine methyltransferase: AT302_10340, AT302_10345. Alternatively: 5-Methyltetrahydropteroyltri-L-glutamate + L-Homocysteine <=> Tetrahydropteroyltri-L-glutamate + L-Methionine (R04405, EC 2.1.1.14). Catalysed by 5-methyltetrahydropteroyltriglutamate--homocysteine methyltransferase: AT302_12520, AT302_15190, AT302_21145.

Reaction sequence 17
(1) L-Glutamate => N-Acetyl-L-glutamate. Reaction R00259 (AT302_05210, AT302_22920), as in step 1 of reaction sequence 5.
(2) N-Acetyl-L-glutamate => N-Acetyl-L-glutamate 5-phosphate. Reaction R02649 (AT302_09205), as in step 2 of reaction sequence 5.
(3) N-Acetyl-L-glutamate 5-phosphate => N-Acetyl-L-glutamate 5-semialdehyde. Reaction R03443 (AT302_00090, AT302_12805), as in step 3 of reaction sequence 5.
(4) N-Acetyl-L-glutamate 5-semialdehyde => N-Acetylornithine. Reaction R02283 (AT302_02605), as in step 4 of reaction sequence 5.
(5) N-Acetylornithine + Carbamoyl phosphate => N-Acetyl-L-citrulline. Carbamoyl phosphate + N-Acetylornithine <=> Orthophosphate + N-Acetyl-L-citrulline (R07245, EC 2.1.3.9). Catalysed by N-acetylornithine carbamoyltransferase: AT302_10830.
(6) N-Acetyl-L-citrulline => L-Citrulline. N-Acetyl-L-citrulline + H2O <=> Acetate + L-Citrulline (R09107, EC 3.5.1.16). Catalysed by acetylornithine deacetylase: AT302_00035, AT302_17845.
(7) L-Citrulline + L-Aspartate => N-(L-Arginino)succinate. Reaction R01954 (AT302_09900), as in step 2 of reaction sequence 14.
(8) N-(L-Arginino)succinate => L-Arginine + Fumarate. Reaction R01086 (AT302_00535, AT302_20340, AT302_20725, AT302_20890), as in step 3 of reaction sequence 14.

Reaction sequence 18 (genes listed for only part of it)
(1) Phosphoenolpyruvate + D-Erythrose 4-phosphate => 2-Dehydro-3-deoxy-D-arabino-heptonate 7-phosphate. Phosphoenolpyruvate + D-Erythrose 4-phosphate + H2O <=> 2-Dehydro-3-deoxy-D-arabino-heptonate 7-phosphate + Orthophosphate (R01826, EC 2.5.1.54). Catalysed by 3-deoxy-7-phosphoheptulonate synthase: AT302_03195.
(2) 2-Dehydro-3-deoxy-D-arabino-heptonate 7-phosphate => 3-Dehydroquinate. 2-Dehydro-3-deoxy-D-arabino-heptonate 7-phosphate <=> 3-Dehydroquinate + Orthophosphate (R03083, EC 4.2.3.4). Catalysed by 3-dehydroquinate synthase: AT302_06270.
(3) 3-Dehydroquinate => 3-Dehydroshikimate. 3-Dehydroquinate <=> 3-Dehydroshikimate + H2O (R03084, EC 4.2.1.10). Catalysed by 3-dehydroquinate dehydratase II: AT302_01790, AT302_05020.
(4) 3-Dehydroshikimate => Shikimate. Shikimate + NADP+ <=> 3-Dehydroshikimate + NADPH + H+ (R02413, EC 1.1.1.25). Catalysed by shikimate dehydrogenase: AT302_04980.
(5) Shikimate => Shikimate 3-phosphate. Reaction R02412. No gene is listed for this step.
(6) Shikimate 3-phosphate => 5-O-(1-Carboxyvinyl)-3-phosphoshikimate. Phosphoenolpyruvate + Shikimate 3-phosphate <=> Orthophosphate + 5-O-(1-Carboxyvinyl)-3-phosphoshikimate (R03460, EC 2.5.1.19). Catalysed by 3-phosphoshikimate 1-carboxyvinyltransferase: AT302_00795.
(7) 5-O-(1-Carboxyvinyl)-3-phosphoshikimate => Chorismate. 5-O-(1-Carboxyvinyl)-3-phosphoshikimate <=> Chorismate + Orthophosphate (R01714, EC 4.2.3.5). Catalysed by chorismate synthase: AT302_17170.

Reaction sequence 19 (genes listed for only part of it)
(1) Pyruvate => (R)-2-Methylmalate. Reaction R07399. No gene is listed for this step.
(2) (R)-2-Methylmalate => 2-Methylmaleate. (R)-2-Methylmalate <=> 2-Methylmaleate + H2O (R03896, EC 4.2.1.35). Catalysed by 3-isopropylmalate/(R)-2-methylmalate dehydratase large subunit: AT302_15170, AT302_15895, AT302_16615, AT302_24405, AT302_25205, AT302_25760; 3-isopropylmalate/(R)-2-methylmalate dehydratase small subunit: AT302_15900, AT302_16620, AT302_24395, AT302_25755.
(3) 2-Methylmaleate => D-erythro-3-Methylmalate. 2-Methylmaleate + H2O <=> D-erythro-3-Methylmalate (R03898, EC 4.2.1.35). Catalysed by 3-isopropylmalate/(R)-2-methylmalate dehydratase large subunit: AT302_15170, AT302_15895, AT302_16615, AT302_24405, AT302_25205, AT302_25760; 3-isopropylmalate/(R)-2-methylmalate dehydratase small subunit: AT302_15900, AT302_16620, AT302_24395, AT302_25755.
(4) D-erythro-3-Methylmalate => 2-Oxobutanoate. 2-Oxobutanoate + CO2 + NADH + H+ <=> D-erythro-3-Methylmalate + NAD+ (R00994, EC 1.1.1.85). Catalysed by 3-isopropylmalate dehydrogenase: AT302_24390.

Further reactions
L-Threonine => 2-Oxobutanoate. L-Threonine <=> 2-Oxobutanoate + Ammonia (R00996, EC 4.3.1.19). Catalysed by threonine dehydratase: AT302_12605, AT302_17835.
L-Methionine => S-Adenosyl-L-methionine. Orthophosphate + Diphosphate + S-Adenosyl-L-methionine <=> ATP + L-Methionine + H2O (R00177, EC 2.5.1.6). Catalysed by S-adenosylmethionine synthetase: AT302_09115.
S-Adenosyl-L-homocysteine => S-Ribosyl-L-homocysteine. S-Adenosyl-L-homocysteine + H2O <=> S-Ribosyl-L-homocysteine + Adenine (R00194, EC 3.2.2.9). Catalysed by adenosylhomocysteine nucleosidase: AT302_12905.
D-Fructose 1,6-bisphosphate <=> D-Glyceraldehyde 3-phosphate. D-Fructose 1,6-bisphosphate <=> Glycerone phosphate + D-Glyceraldehyde 3-phosphate (R01068, EC 4.1.2.13). Catalysed by fructose-bisphosphate aldolase, class II: AT302_14015.
Prephenate => L-Arogenate. Oxaloacetate + L-Arogenate <=> L-Aspartate + Prephenate (R01731, EC 2.6.1.57). Catalysed by aromatic-amino-acid transaminase: AT302_06560, AT302_12065, AT302_24980.
L-Arogenate => L-Phenylalanine. L-Arogenate <=> L-Phenylalanine + H2O + CO2 (R00691, EC 4.2.1.51, 4.2.1.91). Catalysed by cyclohexadienyl dehydratase: AT302_07245; chorismate mutase / prephenate dehydratase: AT302_00805, AT302_16135.
D-Ribose 5-phosphate => 5-Phospho-alpha-D-ribose 1-diphosphate. ATP + D-Ribose 5-phosphate <=> AMP + 5-Phospho-alpha-D-ribose 1-diphosphate (R01049, EC 2.7.6.1). Catalysed by ribose-phosphate pyrophosphokinase: AT302_11015.
3-Methyl-2-oxobutanoic acid => alpha-Isopropylmalate. alpha-Isopropylmalate + CoA <=> Acetyl-CoA + 3-Methyl-2-oxobutanoic acid + H2O (R01213, EC 2.3.3.13). Catalysed by 2-isopropylmalate synthase: AT302_12090, AT302_17020.
alpha-Isopropylmalate => (2R,3S)-3-Isopropylmalate. (2R,3S)-3-Isopropylmalate <=> alpha-Isopropylmalate (R10170, EC 4.2.1.33). Catalysed by 3-isopropylmalate/(R)-2-methylmalate dehydratase large subunit: AT302_15170, AT302_15895, AT302_16615, AT302_24405, AT302_25205, AT302_25760; 3-isopropylmalate/(R)-2-methylmalate dehydratase small subunit: AT302_15900, AT302_16620, AT302_24395, AT302_25755.
(2R,3S)-3-Isopropylmalate => 4-Methyl-2-oxopentanoate. (2R,3S)-3-Isopropylmalate + NAD+ <=> 4-Methyl-2-oxopentanoate + CO2 + NADH + H+ (R10052, EC 1.1.1.85). Catalysed by 3-isopropylmalate dehydrogenase: AT302_24390.
L-Aspartate <=> Oxaloacetate. L-Aspartate + 2-Oxoglutarate <=> Oxaloacetate + L-Glutamate (R00355, EC 2.6.1.1). Catalysed by aspartate aminotransferase: AT302_16630.
L-Aspartate => L-Alanine. L-Aspartate <=> L-Alanine + CO2 (R00397, EC 4.1.1.12). Catalysed by aspartate 4-decarboxylase: AT302_26280.
L-Aspartate => L-Asparagine. ATP + L-Aspartate + L-Glutamine + H2O <=> AMP + Diphosphate + L-Asparagine + L-Glutamate (R00578, EC 6.3.5.4). Catalysed by asparagine synthase (glutamine-hydrolysing): AT302_15535.
L-Glutamate => L-Glutamine. ATP + L-Glutamate + Ammonia <=> ADP + Orthophosphate + L-Glutamine (R00253, EC 6.3.1.2). Catalysed by glutamine synthetase: AT302_23560.
L-Glutamine => L-Glutamate. 2 L-Glutamate + NADP+ <=> L-Glutamine + 2-Oxoglutarate + NADPH + H+ (R00114, EC 1.4.1.13). Catalysed by glutamate synthase (NADPH) large chain: AT302_06240; glutamate synthase (NADPH) small chain: gltD (AT302_06235).
L-Threonine <=> Glycine. L-Threonine <=> Glycine + Acetaldehyde (R00751, EC 4.1.2.48). Catalysed by threonine aldolase: AT302_15955, AT302_22090, AT302_25890.
Glycine <=> L-Serine. 5,10-Methylenetetrahydrofolate + Glycine + H2O <=> Tetrahydrofolate + L-Serine (R00945, EC 2.1.2.1). Catalysed by glycine hydroxymethyltransferase: glyA (AT302_14950).
L-Serine => Pyruvate. L-Serine <=> Pyruvate + Ammonia (R00220, EC 4.3.1.17, 4.3.1.19). Catalysed by L-serine dehydratase: AT302_07295; threonine dehydratase: AT302_12605, AT302_17835.
L-Ornithine => L-Proline. L-Ornithine <=> L-Proline + Ammonia (R00671, EC 4.3.1.12). Catalysed by ornithine cyclodeaminase: AT302_25935.
2-Oxoglutarate <=> L-Glutamate. L-Alanine + 2-Oxoglutarate <=> Pyruvate + L-Glutamate (R00258, EC 2.6.1.2). Catalysed by alanine-synthesizing transaminase: AT302_22610.
(S)-1-Pyrroline-5-carboxylate => L-Proline. L-Proline + NAD+ <=> (S)-1-Pyrroline-5-carboxylate + NADH + H+ (R01248, EC 1.5.1.2). Catalysed by pyrroline-5-carboxylate reductase: AT302_03245.
O-Phospho-L-serine => L-Cysteine. O-Phospho-L-serine + Hydrogen sulfide <=> L-Cysteine + Orthophosphate (R07274, EC 2.5.1.47). Catalysed by cysteine synthase: AT302_11460.
L-Phenylalanine => L-Tyrosine. Tetrahydrobiopterin + L-Phenylalanine + Oxygen <=> Dihydrobiopterin + L-Tyrosine + H2O (R01795, EC 1.14.16.1). Catalysed by phenylalanine-4-hydroxylase: AT302_07970.
O-Acetyl-L-serine => S-Sulfo-L-cysteine. O-Acetyl-L-serine + Thiosulfate <=> S-Sulfo-L-cysteine + Acetate (R03132, EC 2.5.1.144). Catalysed by S-sulfo-L-cysteine synthase (O-acetyl-L-serine-dependent): AT302_00740.
L-Histidinol => L-Histidine. L-Histidinol + 2 NAD+ + H2O <=> L-Histidine + 2 NADH + 2 H+ (R01158, EC 1.1.1.23). Catalysed by histidinol dehydrogenase: AT302_06120.
L-Leucine <=> 4-Methyl-2-oxopentanoate. L-Leucine + 2-Oxoglutarate <=> 4-Methyl-2-oxopentanoate + L-Glutamate (R01090, EC 2.6.1.42). Catalysed by branched-chain amino acid aminotransferase: AT302_11525.

Name of this pathway: Biosynthesis of amino acids - Pandoraea norimbergensis
KEGG pathway pnr01230
Class: Pathway map

Modules complete in this genome
Valine/isoleucine biosynthesis, pyruvate => valine / 2-oxobutanoate => isoleucine (M00019)
Serine biosynthesis, glycerate-3P => serine (M00020)
Cysteine biosynthesis, serine => cysteine (M00021)
Tryptophan biosynthesis, chorismate => tryptophan (M00023)
Phenylalanine biosynthesis, chorismate => phenylpyruvate => phenylalanine (M00024)
Tyrosine biosynthesis, chorismate => HPP => tyrosine (M00025)
Histidine biosynthesis, PRPP => histidine (M00026)
Ornithine biosynthesis, glutamate => ornithine (M00028)
Citrate cycle, first carbon oxidation, oxaloacetate => 2-oxoglutarate (M00010)
Glycolysis, core module involving three-carbon compounds (M00002)
PRPP biosynthesis, ribose-5P => PRPP (M00005)
Pentose phosphate pathway, non-oxidative phase, fructose-6P => ribose-5P (M00007)
Proline biosynthesis, glutamate => proline (M00015)
Lysine biosynthesis, succinyl-DAP pathway, aspartate => lysine (M00016)
Threonine biosynthesis, aspartate => homoserine => threonine (M00018)
Isoleucine biosynthesis, threonine => 2-oxobutanoate => isoleucine (M00570)
Leucine biosynthesis, 2-oxoisovalerate => 2-oxoisocaproate (M00432)
Arginine biosynthesis, ornithine => arginine (M00844)
